D2R18 (sirno/niche_expansion_data): Anaplerotic Reactions
Organism: an organism or community that the file does not name
5 reactions and 7 genes.
The model file names no subsystems; reactions are grouped by the subsystem or pathway that their identifiers have in BiGG, VMH, KEGG or MetaCyc, so a group may be only a fragment of its pathway.

1. Malate synthase (MALS), EC 2.3.3.9
   Acetyl-CoA + Glyoxylate + H2O → CoA + H+ + L-Malate  (cytosol)
   Genes: SEED_fig_6666666_289147_peg_1956

2. Malic enzyme (NADP) (ME2), EC 1.1.1.40
   L-Malate + NADP+ → CO2 + NADPH + Pyruvate  (cytosol)
   Genes: SEED_fig_6666666_289147_peg_2873 or SEED_fig_6666666_289147_peg_801

3. Inorganic diphosphatase (PPA), EC 3.6.1.1
   H2O + Diphosphate → H+ + 2 Phosphate  (cytosol)
   Genes: SEED_fig_6666666_289147_peg_1384 or SEED_fig_6666666_289147_peg_1826 or SEED_fig_6666666_289147_peg_671

4. Inorganic triphosphatase (PPA2), EC 3.6.1.25
   H2O + Inorganic triphosphate → H+ + Phosphate + Diphosphate  (cytosol)
   Genes: SEED_fig_6666666_289147_peg_1826 or SEED_fig_6666666_289147_peg_671

5. Phosphoenolpyruvate carboxykinase (PPCK), EC 4.1.1.49
   ATP + Oxaloacetate → ADP + CO2 + Phosphoenolpyruvate  (cytosol)
   Genes: SEED_fig_6666666_289147_peg_1443